One subsystem of AGORA2 Klebsiella pneumoniae VAKPC276, a genome-scale metabolic model of Klebsiella pneumoniae VAKPC276, version 2.01: 4 reactions and 9 genes.
Reactions are grouped by the subsystem they have in other AGORA2 strains.

1. Diphosphomevalonate Decarboxylase, Cytosol
   (R)-5-Diphosphomevalonate + ATP => ADP + CO2 + Isopentenyl diphosphate + phosphate  (cytoplasm)
   Genes: WP_002884329.1
   MetaNetX MNXR68753

2. Isopentenyl-Diphosphate D-Isomerase, EC 5.3.3.2
   Isopentenyl diphosphate <=> Dimethylallyl diphosphate  (cytoplasm)
   Genes: HK39_RS09785 or WP_002916298.1
   Rhea 23287; KEGG R01123; MetaNetX MNXR100796

3. (2E,6E)-farnesyl-diphosphate diphosphate-lyase(alpha-farnesene-forming)
   Farnesyl diphosphate <=> alpha-Farnesene + Diphosphate  (cytoplasm)
   Genes: WP_002913342.1 or HK39_RS18975

4. Mevalonate Kinase (ATP) Cytosol
   ATP + (R)-mevalonate => (R)-5-phosphonatomevalonate(3-) + ADP + H+  (cytoplasm)
   Genes: WP_004151053.1 or HK39_RS21215 or WP_002890286.1 or WP_004151801.1
   MetaNetX MNXR3507

Genes: WP_002884329.1, WP_002913342.1, HK39_RS18975, HK39_RS09785, WP_002916298.1, WP_004151053.1, HK39_RS21215, WP_002890286.1, WP_004151801.1

Subsystem: Squalene and cholesterol synthesis